One subsystem of Path2Models BMID000000142458, a genome-scale metabolic model of Propionibacterium acnes ATCC 11828: 2 reactions and 1 gene.
The model assigns no subsystems; reactions are grouped by the KEGG pathway of their KEGG reaction, so a group may be only a fragment of its pathway. Arrows are two-way because the pipeline did not curate directions.

1. L-Phenylalanine:2-oxoglutarate aminotransferase, EC 2.6.1.1, 2.6.1.24, 2.6.1.42, 2.6.1.5, 2.6.1.57, 2.6.1.58, 2.6.1.60, 2.6.1.7, 2.6.1.9
   2-oxoglutarate + L-phenylalanine <=> keto-phenylpyruvate + L-glutamate  (intracellular)
   Genes: TIIST44_08870

2. L-phenylalanine:pyruvate aminotransferase, EC 2.6.1.58
   pyruvate + L-phenylalanine <=> keto-phenylpyruvate + L-alanine zwitterion  (intracellular)
   Genes: TIIST44_08870

Subsystem: Tropane, piperidine and pyridine alkaloid biosynthesis